Pflur_iSB1139 (auz107/DS_Lab): Pentose Phosphate Pathway
Organism: an organism or community that the file does not name
7 reactions and 9 genes.

1. putative 6-phosphogluconate dehydrogenase, decarboxylating (ENZRXN3EM_655), EC 1.1.1.44
   6-phospho-D-gluconate + NADP+ -> CO2 + D-ribulose-5-phosphate + NADPH  (cytoplasm)
   Genes: 1_PFLU2691

2. ribose-5-phosphate isomerase A (ENZRXN3EM_232), EC 5.3.1.6
   D-ribose-5-phosphate <-> D-ribulose-5-phosphate  (cytoplasm)
   Genes: 1_PFLU5824

3. ribulose-phosphate 3-epimerase (ENZRXN3EM_278), EC 5.1.3.1
   D-ribulose-5-phosphate <-> D-xylulose-5-phosphate  (cytoplasm)
   Genes: 1_PFLU5563

4. putative transketolase__transketolase 1__transketolase (ENZRXN3EM_1299__ENZRXN3EM_251__ENZRXN3EM_571), EC 2.2.1.1
   D-erythrose-4-phosphate + D-xylulose-5-phosphate <-> D-glyceraldehyde-3-phosphate + fructose-6-phosphate  (cytoplasm)
   Genes: 1_PFLU3599 or 1_PFLU5707 or 1_PFLU3724

5. glucose-6-phosphate isomerase (ENZRXN3EM_323), EC 5.3.1.9
   alpha-D-glucose 6-phosphate <-> fructose-6-phosphate  (cytoplasm)
   Genes: 1_PFLU5243

6. putative transaldolase B__transaldolase B (ENZRXN3EM_1311__ENZRXN3EM_771), EC 2.2.1.2
   D-glyceraldehyde-3-phosphate + D-sedoheptulose-7-phosphate <-> D-erythrose-4-phosphate + fructose-6-phosphate  (cytoplasm)
   Genes: 1_PFLU3732 or 1_PFLU1585

7. putative transketolase__transketolase 1__transketolase (ENZRXN3EM_1298__ENZRXN3EM_250__ENZRXN3EM_570), EC 2.2.1.1
   D-ribose-5-phosphate + D-xylulose-5-phosphate <-> D-glyceraldehyde-3-phosphate + D-sedoheptulose-7-phosphate  (cytoplasm)
   Genes: 1_PFLU3599 or 1_PFLU5707 or 1_PFLU3724

Genes: 1_PFLU2691, 1_PFLU5243, 1_PFLU3599, 1_PFLU5707, 1_PFLU3724, 1_PFLU3732, 1_PFLU1585, 1_PFLU5824, 1_PFLU5563